2702.152 (emmamglass/bacterialvaginosis_interactions): Arginine and proline metabolism
Organism: Gardnerella vaginalis
13 reactions and 11 genes.
The model file names no subsystems; reactions are grouped by the subsystem or pathway that their identifiers have in BiGG, VMH, KEGG or MetaCyc, so a group may be only a fragment of its pathway.
The model names genes by KEGG entries, such as frf:LO80_03075. These are probably homologs, not this organism's own genes.

reaction | equation | compartment | EC | gene rule | PMID
rxn00855_c: Acetyl-Coa:Putrescine N-Acetyltransferase | Putrescine + Acetyl-CoA → N-Acetylputrescine + CoA + H+ | cytosol | 2.3.1.57 | frf:LO80_03075 | -
rxn38142_c: 4-Guanidinobutanamide amidohydrolase | 4-Guanidinobutanamide + H2O → 4-Guanidinobutanoate + NH3 | cytosol | 3.5.1.4 | vei:Veis_0353 or lagg:B0E33_10030 | -
rxn32253_c: L-erythro-4-Hydroxyglutamate:2-oxoglutarate aminotransferase | (2S,4R)-2-amino-4-hydroxypentanedioate + 2-Oxoglutarate ⇌ (2R)-2-hydroxy-4-oxopentanedioate + L-Glutamate | cytosol | 2.6.1.1, 2.6.1.23 | gvh:HMPREF9231_1230 | -
rxn33610_c: Amino-Acid N-Acetyltransferase | Acetyl-CoA + L-Glutamate → CoA + N-Acetyl-L-glutamate + H+ | cytosol | 2.3.1.1 | cig:E7741_00380 | -
rxn38123_c: ATP-L-glutamate 5-phosphotransferase | ATP + L-Glutamate ⇌ L-Glutamyl 5-phosphate + ADP | cytosol | 2.7.2.11 | gvg:HMPREF0421_20324 | -
rxn34567_c: Glutamate-5-Semialdehyde Dehydrogenase, Glyoxysome | NADPH + H+ + L-Glutamyl 5-phosphate → L-Glutamate5-semialdehyde + NADP + Phosphate | cytosol | 1.2.1.41 | gvh:HMPREF9231_0705 | -
rxn05124_c: rxn05124 | gamma-L-Glutamylputrescine + H2O + O2 → gamma-glutamyl-gamma-butyraldehyde + H2O2 + NH3 | cytosol | 1.4.3.-, 1.4.3.M3 | bac:BamMC406_5161 | -
rxn30397_c: HPROa | trans-4-Hydroxy-L-proline + NAD ⇌ 3-Hydroxy-L-1-pyrroline-5-carboxylate + NADH + 2 H+ | cytosol | 1.5.1.2 | gvh:HMPREF9231_0861 | -
rxn30398_c: L-hydroxyproline dehydrogenase (NADP) | NADP + trans-4-Hydroxy-L-proline ⇌ NADPH + 2 H+ + 3-Hydroxy-L-1-pyrroline-5-carboxylate | cytosol | 1.5.1.2 | gvh:HMPREF9231_0861 | -
rxn00471_c: L-Ornithine Ammonia-Lyase (Cyclizing; L-Proline-Forming) | Ornithine → L-Proline + NH3 | cytosol | 4.3.1.12 | car:cauri_1343 | -
rxn38909_c: 1-pyrroline-5-carboxylate reductase | L-Proline + NADP ⇌ 1-Pyrroline-5-carboxylate + NADPH + 2 H+ | cytosol | 1.5.1.2 | gvh:HMPREF9231_0861 | -
rxn38910_c: 1-pyrroline-5-carboxylate reductase | NAD + L-Proline ⇌ NADH + 2 H+ + 1-Pyrroline-5-carboxylate | cytosol | 1.5.1.2 | gvh:HMPREF9231_0861 | -
rxn00933_c: Proline Racemase | L-Proline → D-Proline | cytosol | 5.1.1.4 | hdi:HDIA_0807 | -

Genes: cig:E7741_00380, frf:LO80_03075, vei:Veis_0353, lagg:B0E33_10030, gvh:HMPREF9231_1230, bac:BamMC406_5161, gvh:HMPREF9231_0861, gvg:HMPREF0421_20324, gvh:HMPREF9231_0705, hdi:HDIA_0807, car:cauri_1343